Pathway: Galactose metabolism - Pantoea ananatis LMG 5342
KEGG pathway plf00052
Organism: Pantoea ananatis LMG 5342 (Prokaryotes > Bacteria > Enterobacteria > Pantoea)
Genes are placed on KEGG's reference pathway by orthology. The organism may not use every step.
Class: Metabolism > Carbohydrate metabolism

[Galactose degradation, Leloir pathway, galactose => alpha-D-glucose-1P (module M00632, complete in this genome)]
1. D-Galactose <=> alpha-D-Galactose (R10619, EC 5.1.3.3). Catalysed by aldose 1-epimerase: galM (PANA5342_3087).
2. alpha-D-Galactose => alpha-D-Galactose 1-phosphate. ATP + alpha-D-Galactose <=> ADP + alpha-D-Galactose 1-phosphate (R01092, EC 2.7.1.6). Catalysed by galactokinase: galK (PANA5342_3086).
3. alpha-D-Galactose 1-phosphate + UDP-glucose <=> UDP-alpha-D-galactose + D-Glucose 1-phosphate. UDP-glucose + alpha-D-Galactose 1-phosphate <=> D-Glucose 1-phosphate + UDP-alpha-D-galactose (R00955, EC 2.7.7.12). Catalysed by UDPglucose--hexose-1-phosphate uridylyltransferase: galT (PANA5342_3085).
4. UDP-alpha-D-galactose <=> UDP-glucose. UDP-glucose <=> UDP-alpha-D-galactose (R00291, EC 5.1.3.2). Catalysed by UDP-glucose 4-epimerase: PANA5342_0141, galE (PANA5342_1592).

[Further reactions]
- D-Tagatose 6-phosphate <=> D-Tagatose 1,6-bisphosphate. D-Tagatose 6-phosphate + ATP <=> D-Tagatose 1,6-bisphosphate + ADP (R03236, EC 2.7.1.11). Catalysed by 6-phosphofructokinase 1: pfkA1 (PANA5342_0167), pfkA3 (PANA5342_2335).
- D-Tagatose 6-phosphate <=> D-Tagatose 1,6-bisphosphate. CTP + D-Tagatose 6-phosphate <=> CDP + D-Tagatose 1,6-bisphosphate (R03237, EC 2.7.1.11). Catalysed by 6-phosphofructokinase 1: pfkA1, pfkA3.
- D-Tagatose 6-phosphate <=> D-Tagatose 1,6-bisphosphate. UTP + D-Tagatose 6-phosphate <=> UDP + D-Tagatose 1,6-bisphosphate (R03238, EC 2.7.1.11). Catalysed by 6-phosphofructokinase 1: pfkA1, pfkA3.
- D-Tagatose 6-phosphate <=> D-Tagatose 1,6-bisphosphate. ITP + D-Tagatose 6-phosphate <=> IDP + D-Tagatose 1,6-bisphosphate (R03239, EC 2.7.1.11). Catalysed by 6-phosphofructokinase 1: pfkA1, pfkA3.
- D-Galactose <=> D-Tagatose (R13545, EC 5.3.1.4). Catalysed by L-arabinose isomerase: araA (PANA5342_2379).
- Lactose => alpha-D-Glucose + D-Galactose. Lactose + H2O <=> alpha-D-Glucose + D-Galactose (R01678, EC 3.2.1.23). Catalysed by beta-galactosidase: lacZ (PANA5342_4083).
- alpha-D-Glucose <=> alpha-D-Glucose 6-phosphate. ATP + alpha-D-Glucose <=> ADP + alpha-D-Glucose 6-phosphate (R01786, EC 2.7.1.2). Catalysed by glucokinase: glk (PANA5342_1306).
- Galactan => D-Galactose. Galactan + H2O <=> D-Galactose + Galactan (R01105, EC 3.2.1.23). Catalysed by beta-galactosidase: lacZ.
- alpha-D-Galactosyl-(1->3)-1D-myo-inositol <=> D-Galactose + myo-Inositol. alpha-D-Galactosyl-(1->3)-1D-myo-inositol + H2O <=> myo-Inositol + D-Galactose (R01194, EC 3.2.1.22). Catalysed by alpha-galactosidase: melA (PANA5342_0841).
- Raffinose => Sucrose. Raffinose + H2O <=> D-Galactose + Sucrose (R01103, EC 3.2.1.22). Catalysed by alpha-galactosidase: melA.
- Sucrose => D-Glucose + D-Fructose. Sucrose + H2O <=> D-Fructose + D-Glucose (R00801, EC 3.2.1.20, 3.2.1.26). Catalysed by alpha-glucosidase: PANA5342_0756; beta-fructofuranosidase: scrB (PANA5342_4079).
- Raffinose => Melibiose. Raffinose + H2O <=> Melibiose + D-Fructose (R02410, EC 3.2.1.26). Catalysed by beta-fructofuranosidase: scrB.
- Melibiose => D-Galactose + D-Glucose. Melibiose + H2O <=> D-Galactose + D-Glucose (R01101, EC 3.2.1.22). Catalysed by alpha-galactosidase: melA.
- Stachyose => D-Galactose + Raffinose. Stachyose + H2O <=> Raffinose + D-Galactose (R03634, EC 3.2.1.22). Catalysed by alpha-galactosidase: melA.
- Stachyose => D-Gal alpha 1->6D-Gal alpha 1->6D-Glucose. Stachyose + H2O <=> D-Gal alpha 1->6D-Gal alpha 1->6D-Glucose + D-Fructose (R03635, EC 3.2.1.26). Catalysed by beta-fructofuranosidase: scrB.
- D-Gal alpha 1->6D-Gal alpha 1->6D-Glucose => Melibiose + D-Galactose. D-Gal alpha 1->6D-Gal alpha 1->6D-Glucose + H2O <=> D-Galactose + Melibiose (R05549, EC 3.2.1.22). Catalysed by alpha-galactosidase: melA.
- D-Glucose 1-phosphate <=> UDP-glucose. UTP + D-Glucose 1-phosphate <=> Diphosphate + UDP-glucose (R00289, EC 2.7.7.9). Catalysed by UTP--glucose-1-phosphate uridylyltransferase: galF (PANA5342_1591), galU (PANA5342_2076).
- D-Glucose 1-phosphate <=> alpha-D-Glucose 6-phosphate (R00959, EC 5.4.2.2). Catalysed by phosphoglucomutase: pgm (PANA5342_3133).
- 3-beta-D-Galactosyl-sn-glycerol <=> Glycerol + D-Galactose. 3-beta-D-Galactosyl-sn-glycerol + H2O <=> D-Galactose + Glycerol (R01104, EC 3.2.1.22). Catalysed by alpha-galactosidase: melA.
- Epimelibiose <=> D-Mannose + D-Galactose. Epimelibiose + H2O <=> D-Mannose + D-Galactose (R01329, EC 3.2.1.22). Catalysed by alpha-galactosidase: melA.
- Melibiitol <=> D-Sorbitol + D-Galactose. Melibiitol + H2O <=> D-Sorbitol + D-Galactose (R02926, EC 3.2.1.22). Catalysed by alpha-galactosidase: melA.

[Modules complete in this genome]
- Galactose degradation, Leloir pathway, galactose => alpha-D-glucose-1P (M00632)
- UDP-Gal biosynthesis, Gal => UDP-Gal (M00554)
